phosphatidylcholine biosynthesis I in an organism or community that the file does not name
Subsystem of Leptolyngbya_sp.O-77 (paromita98/RECONSTRUCTION-OF-GENOME-SCALE-METABOLIC-MODEL), a genome-scale metabolic model of an organism or community that the file does not name. It holds 4 reactions and 1 gene.

reaction | equation | compartment | EC | gene rule | PMID
rxn05971_c0: CDP-choline:1,2-diacyl-sn-glycerol cholinephosphotransferase | CDPcholine + 1,2-Diacyl-sn-glycerol => H+ + CMP + Lecithin | cytosol | 2.7.8.2, 2.7.8.16 | NZ_AP017367_1_2011380_2010484 | -
rxn06652_c0: CDP-choline:1-alkyl-2-acetylglycerol cholinephosphotransferase | CDPcholine + 1-Alkyl-2-acetyl-sn-glycerol <=> H+ + CMP + 2-Acetyl-1-alkyl-sn-glycero-3-phosphocholine | cytosol | 2.7.8.2, 2.7.8.16 | NZ_AP017367_1_2011380_2010484 | -
rxn06812_c0: CMP-N-trimethyl-2-aminoethylphosphonate:1,2-diacylglycerol cholinephosphotransferase | 1,2-Diacyl-sn-glycerol + CMP-2-trimethylaminoethylphosphonate <=> H+ + CMP + Diacylglyceryl-2-trimethylaminoethylphosphonate | cytosol | 2.7.8.2, 2.7.8.16 | NZ_AP017367_1_2011380_2010484 | -
rxn07266_c0: rxn07266 | CDPcholine + 1-Alkyl-2-acylglycerol <=> H+ + CMP + 1-Radyl-2-acyl-sn-glycero-3-phosphocholine | cytosol | 2.7.8.2, 2.7.8.16 | NZ_AP017367_1_2011380_2010484 | -